AGORA2 Staphylococcus aureus A9754: Urea cycle
Organism: Staphylococcus aureus A9754
6 reactions and 8 genes.

- Acetyl-CoA + L-glutamate => N-acetyl-L-glutamate(2-) + Coenzyme A + proton in the cytosol. N-acetylglutamate synthase (EC 2.3.1.1), encoded by 553590.4.1187_19_1.peg or 553590.4.1187_19_1.peg.
- N(2)-acetyl-L-ornithine + Water <=> Acetate + Ornithine in the cytosol. Acetylornithine deacetylase, reversible (EC 3.5.1.14, 3.5.1.16), encoded by 553590.4.1189_8.peg or 553590.4.2288.peg.
- Carbamoyl phosphate + Ornithine <=> L-citrulline + proton + hydrogenphosphate in the cytosol. ornithine carbamoyltransferase (EC 2.1.3.3), encoded by 553590.4.1805_21.peg or 553590.4.218_21.peg or 553590.4.2666_21.peg.
- 2-acetamido-5-oxopentanoate + Nicotinamide adenine dinucleotide phosphate + hydrogenphosphate <=> N-acetyl-L-gamma-glutamyl phosphate(3-) + proton + Nicotinamide adenine dinucleotide phosphate - reduced in the cytosol. N-acetyl-g-glutamyl-phosphate reductase (EC 1.2.1.38), encoded by 553590.4.1186.peg.
- L-arginine + Water => Ornithine + Urea in the cytosol. Arginase (EC 3.5.3.1), encoded by SKAG_RS15430.
- S-Adenosylmethioninamine + Putrescine => 5-Methylthioadenosine + proton + Spermidine in the cytosol. Spermidine Synthase (EC 2.5.1.16), no gene assigned.